AGORA2 Escherichia coli MP021017 10: Propanoate metabolism
Organism: Escherichia coli MP021017 10
17 reactions and 33 genes.

1. 2-Hydroxybutyrate:NAD+ Oxidoreductase (2HBO), EC 1.1.1.27
   2-Hydroxybutyrate + NAD+ <-> 2-Oxobutanoate + H+ + NADH  (cytosol)
   Genes: ECMP02101710_RS03505

2. 2-Oxobutanoate formate lyase (OBTFL), EC 2.3.1.54
   2-Oxobutanoate + CoA -> Formate + Propanoyl-CoA  (cytosol)
   Genes: (ECMP02101710_RS05880 or ECMP02101710_RS01730 or ECMP02101710_RS18035) or ECMP02101710_RS05880

3. 2-Methylcitrate Synthase (MCITS), EC 2.3.3.5
   H2O + Oxaloacetate + Propanoyl-CoA -> 2-methylcitrate(3-) + CoA + H+  (cytosol)
   Genes: ECMP02101710_RS20330 or ECMP02101710_RS01495

4. 2-methylcitrate dehydratase (MCITD), EC 4.2.1.79
   2-methylcitrate(3-) -> (Z)-but-2-ene-1,2,3-tricarboxylate + H2O  (cytosol)
   Genes: WP_001408388.1 or ECMP02101710_RS20325

5. 2-methylisocitrate dehydratase (MICITD), EC 4.2.1.99
   (Z)-but-2-ene-1,2,3-tricarboxylate + H2O -> (2S,3R)-3-hydroxybutane-1,2,3-tricarboxylate  (cytosol)

6. methylisocitrate lyase (MCITL2), EC 4.1.3.30
   (2S,3R)-3-hydroxybutane-1,2,3-tricarboxylate <-> Pyruvate + Succinate  (cytosol)
   Genes: WP_000052206.1 or ECMP02101710_RS20335

7. Malonyl CoA pyruvate carboxytransferase (MALCOAPYRCT)
   Malonyl-CoA + Pyruvate <-> Acetyl-CoA + Oxaloacetate  (cytosol)
   Genes: WP_000013047.1 or ECMP02101710_RS00305

8. S 2 Methyl 3 oxopropanoyl CoA pyruvate carboxyltransferase (PYRCT)
   (S)-methylmalonyl-CoA(5-) + Pyruvate <-> Oxaloacetate + Propanoyl-CoA  (cytosol)
   Genes: WP_000013047.1 or ECMP02101710_RS00305

9. Propanoyl-CoA:acetyl-CoA C-acyltransferase (PPCOACAT)
   choloyl-CoA(4-) + Propanoyl-CoA <-> 3alpha,7alpha,12alpha-trihydroxy-24-oxo-5beta-cholestan-26-oyl-CoA(4-) + CoA  (cytosol)
   Genes: WP_001408403.1 or ECMP02101710_RS20275

10. Phosphate acetyltransferase (PTA2), EC 2.3.1.8
   phosphate + Propanoyl-CoA -> CoA + Propanoyl phosphate  (cytosol)
   Genes: WP_000086722.1 or ECMP02101710_RS10365

11. Propionate kinase (PPAKr), EC 2.7.2.1
   ADP + Propanoyl phosphate <-> ATP + Propionate  (cytosol)
   Genes: (WP_000095707.1 or ECMP02101710_RS10370 or ECMP02101710_RS05875) or ECMP02101710_RS05875 or ECMP02101710_RS05875

12. Acetate Coenzyme A Ligase (ADP-Forming) (ACCOAL), EC 6.2.1.13
   ATP + CoA + Propionate -> ADP + phosphate + Propanoyl-CoA  (cytosol)
   Genes: (ECMP02101710_RS20320 or WP_000010276.1) and (ECMP02101710_RS01200 or WP_000078239.1)

13. Acetyl Coenzyme A Synthase (Propionate) (ACS2), EC 6.2.1.17
   ATP + CoA + Propionate -> AMP + Propanoyl-CoA + Diphosphate  (cytosol)
   Genes: WP_000010276.1 or ECMP02101710_RS20320

14. 3-Hydroxypropionate Dehydrogenase (3HPPD), EC 1.1.1.59
   3-hydroxypropionate + NAD+ <-> H+ + 3-oxopropanoate + NADH  (cytosol)
   Genes: ECMP02101710_RS14745

15. 3-Oxopropanoate:NADP+ oxidoreductase (decarboxylating, CoA-acetylating) (MMSAD5)
   CoA + 3-oxopropanoate + NADP+ <-> H+ + Malonyl-CoA + NADPH  (cytosol)
   Genes: WP_000799956.1 or WP_001410637.1 or ECMP02101710_RS04380

16. Acetoacetyl Coenzyme A:Acetate Coa-Transferase (AACOAT), EC 6.2.1.16
   Acetoacetate + ATP + CoA -> Acetoacetyl-CoA + AMP + Diphosphate  (cytosol)
   Genes: unknown gene and (ECMP02101710_RS13170 or WP_032194537.1 or ECMP02101710_RS06540 or ECMP02101710_RS06535)

17. Methylmalonyl-CoA mutase (MMM2r), EC 5.4.99.2
   Succinyl-CoA <-> (R)-methylmalonyl-CoA(5-)  (cytosol)
   Genes: ECMP02101710_RS07030 or WP_001687903.1

Genes: ECMP02101710_RS03505, ECMP02101710_RS14745, ECMP02101710_RS13170, WP_032194537.1, ECMP02101710_RS06540, ECMP02101710_RS06535, ECMP02101710_RS20320, WP_000010276.1, ECMP02101710_RS01200, WP_000078239.1, WP_000013047.1, ECMP02101710_RS00305, WP_001408388.1, ECMP02101710_RS20325, WP_000052206.1, ECMP02101710_RS20335, ECMP02101710_RS20330, ECMP02101710_RS01495, ECMP02101710_RS07030, WP_001687903.1, WP_000799956.1, WP_001410637.1, ECMP02101710_RS04380, ECMP02101710_RS05880, ECMP02101710_RS01730, ECMP02101710_RS18035, WP_000095707.1, ECMP02101710_RS10370, ECMP02101710_RS05875, WP_001408403.1, ECMP02101710_RS20275, WP_000086722.1, ECMP02101710_RS10365